Path2Models BMID000000140309: Glycine, serine and threonine metabolism
Organism: Buchnera aphidicola subsp. Acyrthosiphon pisum (strain 5A)
15 reactions and 20 genes.
The model assigns no subsystems; reactions are grouped by the KEGG pathway of their KEGG reaction, so a group may be only a fragment of its pathway. Arrows are two-way because the pipeline did not curate directions.

1. 2-Phospho-D-glycerate 2,3-phosphomutase (MNXR4195_i), EC 5.4.2.1, 5.4.2.4
   3-phospho-D-glycerate ⇌ 2-phospho-D-glycerate  (intracellular)
   Genes: BUAP5A_298 or MetaCyc_BU304_MONOMER
   KEGG R01518

2. ATP:L-aspartate 4-phosphotransferase (MNXR861_i), EC 2.7.2.4
   ATP + L-aspartate(1-) ⇌ 4-phosphonato-L-aspartic acid(2-) + ADP  (intracellular)
   Genes: BUAP5A_191 or MetaCyc_BU194_MONOMER
   KEGG R00480

3. L-Aspartate-4-semialdehyde:NADP+ oxidoreductase (phosphorylating) (MNXR832_i), EC 1.2.1.11
   H(+) + 4-phosphonato-L-aspartic acid(2-) + NADPH ⇌ L-aspartate 4-semialdehyde + NADP(+) + phosphate  (intracellular)
   Genes: BUAP5A_441 or MetaCyc_BU448_MONOMER
   KEGG R02291

4. L-Homoserine:NAD+ oxidoreductase (MNXR3044_i), EC 1.1.1.3
   H(+) + NADH(2-) + L-aspartate 4-semialdehyde ⇌ L-homoserine zwitterion + NAD(+)  (intracellular)
   Genes: BUAP5A_191
   KEGG R01773

5. ATP:L-homoserine O-phosphotransferase (MNXR3047_i), EC 2.7.1.39
   H(+) + O-phosphonato-L-homoserine(2-) + ADP ⇌ ATP + L-homoserine zwitterion  (intracellular)
   Genes: BUAP5A_190 or MetaCyc_BU193_MONOMER
   KEGG R01771

6. L-homoserine:NADP+ oxidoreductase (MNXR3045_i), EC 1.1.1.3
   H(+) + L-aspartate 4-semialdehyde + NADPH ⇌ L-homoserine zwitterion + NADP(+)  (intracellular)
   Genes: BUAP5A_191 or MetaCyc_BU194_MONOMER
   KEGG R01775

7. dihydrolipoylprotein:NAD+ oxidoreductase (MNXR2572_i), EC 1.8.1.4
   H(+) + NADH(2-) + lipoylprotein ⇌ dihydrolipoylprotein + NAD(+)  (intracellular)
   Genes: BUAP5A_204
   KEGG R03815

8. S-aminomethyldihydrolipoylprotein:(6S)-tetrahydrofolate aminomethyltransferase (ammonia-forming) (MNXR55550_i), EC 2.1.2.10
   NH4(+) + dihydrolipoylprotein + (6R)-5,10-methylenetetrahydrofolate ⇌ (6S)-5,6,7,8-tetrahydrofolate + S(8)-aminomethyldihydrolipoylprotein  (intracellular)
   Genes: BUAP5A_284
   KEGG R04125

9. 5,10-Methylenetetrahydrofolate:glycine hydroxymethyltransferase (MNXR2619_i), EC 2.1.2.1
   (6R)-5,10-methylenetetrahydrofolate + H2O + glycine ⇌ L-serine + (6S)-5,6,7,8-tetrahydrofolate  (intracellular)
   Genes: BUAP5A_284 or MetaCyc_BU289_MONOMER
   KEGG R00945

10. L-serine hydro-lyase [adding 1-C-(indol-3-yl)glycerol 3-phosphate; L-tryptophan and glyceraldehyde-3-phosphate-forming] (MNXR5139_i), EC 4.2.1.20
   H2O + D-glyceraldehyde 3-phosphate + L-tryptophan zwitterion ⇌ L-serine + (1S,2R)-1-C-(indol-3-yl)glycerol 3-phosphate(2-)  (intracellular)
   Genes: BUAP5A_272 or MetaCyc_BU277_MONOMER or MetaCyc_BU278_MONOMER
   KEGG R02722

11. L-Serine:glyoxylate aminotransferase (MNXR5465_i), EC 2.6.1.45
   L-serine + glyoxylate ⇌ glycine + 3-hydroxypyruvate  (intracellular)
   Genes: BUAP5A_284
   KEGG R00588

12. 3-Phosphoserine:2-oxoglutarate aminotransferase (MNXR32268_i), EC 2.6.1.52
   2-oxoglutarate + O-phospho-L-serine ⇌ 3-phospho-hydroxypyruvate + L-glutamate  (intracellular)
   Genes: BUAP5A_305 or MetaCyc_BU312_MONOMER
   KEGG R04173

13. O-phospho-L-homoserine phosphate-lyase (adding water;L-threonine-forming) (MNXR5064_i), EC 4.2.3.1, 4.2.99.2
   O-phosphonato-L-homoserine(2-) + H2O ⇌ L-threonine zwitterion + phosphate  (intracellular)
   Genes: BUAP5A_189 or MetaCyc_BU192_MONOMER
   KEGG R01466

14. L-threonine ammonia-lyase (2-oxobutanoate-forming) (MNXR5058_i), EC 4.3.1.19
   NH4(+) + 2-oxobutanoate ⇌ L-threonine zwitterion  (intracellular)
   Genes: MetaCyc_MONOMER_6058
   KEGG R00996

15. Trimethylaminoacetate:L-homosysteine S-methyltransferase (MNXR949_i), EC 2.1.1.5
   homocysteine zwitterion + betaine ⇌ N,N-dimethylglycine zwitterion + L-methionine zwitterion  (intracellular)
   Genes: BUAP5A_029
   KEGG R02821